One subsystem of AGORA2 Escherichia coli 96 0107, a genome-scale metabolic model of Escherichia coli 96 0107, version 2.01: 12 reactions and 23 genes.

- D-Glutamate <-> 5-Oxo-D-proline + H2O in the cytosol. D-Glutamate hydro-lyase (cyclizing), encoded by BD89_RS08415.
- D-Glutamate <-> L-glutamate in the cytosol. glutamate racemase (EC 5.1.1.3), encoded by 1005415.3.4905.peg. MetaNetX MNXR31606.
- 4-Aminobutanoate + 2-Oxoglutarate <-> L-glutamate + Succinic semialdehyde in the cytosol. 4-aminobutyrate transaminase (EC 2.6.1.19), encoded by BD89_RS08235 or BD89_RS15220. MetaNetX MNXR30569.
- 2-Oxoglutarate + L-alanine <-> L-glutamate + Pyruvate in the cytosol. L-Alanine Transaminase (EC 2.6.1.2), encoded by 1005415.3.3097.peg. Rhea 19456; KEGG R00258; MetaNetX MNXR95698.
- ATP + L-glutamate + H+ <-> ADP + L-Glutamyl 1-phosphate in the cytosol. ATP:L-glutamate 1-phosphotransferase, encoded by BD89_RS06900 or WP_001301560.1.
- ATP + L-glutamate + Ammonium -> ADP + L-glutamine + H+ + phosphate in the cytosol. Glutamine Synthetase (EC 6.3.1.2), encoded by 1005415.3.4788_18.peg. Rhea 16172; KEGG R00253; MetaNetX MNXR100024.
- L-glutamine + H2O -> L-glutamate + Ammonium in the cytosol. glutaminase (EC 1.4.1.13, 1.4.7.1, 3.5.1.2, 3.5.1.38, 4.3.3.6, 6.3.4.2, 6.3.5.2, 6.3.5.4, 6.3.5.5), encoded by 1005415.3.2144.peg or 1005415.3.733.peg. Rhea 15892; KEGG R00256; MetaNetX MNXR100030.
- L-glutamate + H+ -> 4-Aminobutanoate + CO2 in the cytosol. Glutamate Decarboxylase (EC 4.1.1.15), encoded by (BD89_RS03960 or BD89_RS14425 or WP_001510826.1 or BD89_RS03965) or (WP_001295380.1 or WP_000978640.1). Rhea 17788; KEGG R00261; MetaNetX MNXR95942.
- 2 L-glutamate + NADP+ <-> 2-Oxoglutarate + L-glutamine + H+ + NADPH in the cytosol. L-Glutamate:NADP+ oxidoreductase (transaminating) (EC 1.4.1.13), encoded by BD89_RS05480 and (BD89_RS05475 or BD89_RS08360). MetaNetX MNXR31609.
- 2-Oxoglutarate + L-glutamine + H+ + NADH -> 2 L-glutamate + NAD+ in the cytosol. glutamate synthase (NADH2) (EC 1.4.1.13), encoded by 1005415.3.3710_2.peg or 1005415.3.4057_1.peg or 1005415.3.4058_2.peg. MetaNetX MNXR31608.
- 1-Pyrroline-5-carboxylate + 2 H2O + NAD+ -> L-glutamate + H+ + NADH in the cytosol. 1-pyrroline-5-carboxylate dehydrogenase (EC 1.5.1.12), encoded by BD89_RS17865. MetaNetX MNXR69619.
- L-Glutamate 5-semialdehyde + H2O + NAD+ -> L-glutamate + 2 H+ + NADH in the cytosol. 1-pyrroline-5-carboxylate dehydrogenase (EC 1.5.1.12), encoded by BD89_RS17865. MetaNetX MNXR32297.

Genes: BD89_RS08235, BD89_RS15220, 1005415.3.3097.peg, BD89_RS06900, WP_001301560.1, 1005415.3.4788_18.peg, BD89_RS03960, BD89_RS14425, WP_001510826.1, BD89_RS03965, WP_001295380.1, WP_000978640.1, BD89_RS08415, 1005415.3.2144.peg, 1005415.3.733.peg, BD89_RS05480, BD89_RS05475, BD89_RS08360, 1005415.3.4905.peg, 1005415.3.3710_2.peg, 1005415.3.4057_1.peg, 1005415.3.4058_2.peg, BD89_RS17865

Subsystem: Glutamate metabolism